# Cardiolipin Biosynthesis CL(12:0/i-12:0/i-14:0/i-20:0) (PW194690)

Organism: Homo sapiens
Category: Metabolic

## Description
Cardiolipin (CL) is an important component of the inner mitochondrial membrane where it constitutes about 20% of the total lipid composition. It is essential for the optimal function of numerous enzymes that are involved in mitochondrial energy metabolism (Wikipedia). Cardiolipin biosynthesis occurs mainly in the mitochondria, but there also exists an alternative synthesis route for CDP-diacylglycerol that takes place in the endoplasmic reticulum. This second route may supplement this pathway. All membrane-localized enzymes are coloured dark green in the image. First, dihydroxyacetone phosphate (or glycerone phosphate) from glycolysis is used by the cytosolic enzyme glycerol-3-phosphate dehydrogenase [NAD(+)] to synthesize sn-glycerol 3-phosphate. Second, the mitochondrial outer membrane enzyme glycerol-3-phosphate acyltransferase esterifies an acyl-group to the sn-1 position of sn-glycerol 3-phosphate to form 1-acyl-sn-glycerol 3-phosphate (lysophosphatidic acid or LPA). Third, the enzyme 1-acyl-sn-glycerol-3-phosphate acyltransferase converts LPA into phosphatidic acid (PA or 1,2-diacyl-sn-glycerol 3-phosphate) by esterifying an acyl-group to the sn-2 position of the glycerol backbone. PA is then transferred to the inner mitochondrial membrane to continue cardiolipin synthesis. Fourth, magnesium-dependent phosphatidate cytidylyltransferase catalyzes the conversion of PA into CDP-diacylglycerol. Fifth, CDP-diacylglycerol--glycerol-3-phosphate 3-phosphatidyltransferase synthesizes phosphatidylglycerophosphate (PGP). Sixth, phosphatidylglycerophosphatase and protein-tyrosine phosphatase dephosphorylates PGP to form phosphatidylglycerol (PG). Last, cardiolipin synthase catalyzes the synthesis of cardiolipin by transferring a phosphatidyl group from a second CDP-diacylglycerol to PG. It requires a divalent metal cation cofactor.

## Reactions among these elements
1. Dihydroxyacetone phosphate + NADH => Glycerol 3-phosphate + NAD; catalyst: Glycerol-3-phosphate dehydrogenase [NAD(+)], cytoplasmic (GPD1)
2. Lauroyl-CoA + Glycerol 3-phosphate => Coenzyme A + LysoPA(12:0/0:0); catalyst: Glycerol-3-phosphate acyltransferase (GPAM), glycerol-3-phosphate acyltransferase

## Proteins
Glycerol-3-phosphate dehydrogenase [NAD(+)], cytoplasmic (GPD1, P21695); 1-Acyl-sn-glycerol-3-phosphate acyltransferase epsilon (AGPAT5, Q9NUQ2); Phosphatidate cytidylyltransferase 2 (CDS2, O95674); CDP-diacylglycerol--glycerol-3-phosphate 3-phosphatidyltransferase, mitochondrial (PGS1, Q32NB8); Phosphatidylglycerophosphatase and protein-tyrosine phosphatase 1 (PTPMT1, Q8WUK0); Cardiolipin synthase (CRLS1, Q9UJA2); Glycerol-3-phosphate acyltransferase

## Genes in the diagram
GPAM

## Metabolites
CDP-DG(i-14:0/i-20:0); Coenzyme A; Cytidine monophosphate; Cytidine triphosphate; Dihydroxyacetone phosphate; Glycerol 3-phosphate; Hydrogen Ion; Isododecanoyl-CoA; Lauroyl-CoA; LysoPA(12:0/0:0); NAD; NADH; PG(16:0/16:0); Phosphate; Pyrophosphate; Water

## References
PMID 16678169, PMID 21173190, PMID 22409430, PMID 16460752